SI3_iJN1411final_flux_w_rhamnolipid_biosynthesis (liaochen1988/Source_code_for_Pseudomonas_Metabolomics_Paper): Iron uptake and metabolism
Organism: Pseudomonas putida KT2440
38 reactions and 33 genes.
The model file names no subsystems; reactions are grouped by the subsystem or pathway that their identifiers have in BiGG, VMH, KEGG or MetaCyc, so a group may be only a fragment of its pathway.

reaction | equation | compartment | EC | gene rule | PMID
ASP3H: L Aspartate 3 hydroxylase | 2 Oxoglutarate + L Aspartate + O2 => erythro 3 Hydroxy L aspartate + CO2 + Succinate | cytosol | - | PP_4222 | -
FBACS: ferribactin synthase P putida specific | L 2 4 Diaminobutanoate + erythro 3 Hydroxy L aspartate + L Aspartate + Glycine + N5 hydroxy L ornithine + Ornithine + L Serine => ferribactin Pputida KT2440 specific + 6 H2O | cytosol | - | PP_4219 and PP_4243 and PP_4221 and PP_4220 | -
FE3DCIT2abcpp: iron transport from ferric dicitrate via ABC system periplasm | ATP [cytosol] + Fe III dicitrate [periplasm] + H2O [cytosol] => ADP [cytosol] + Fe III dicitrate [cytosol] + H [cytosol] + Phosphate [cytosol] | several | - | ((PP_2593 or PP_2594) and PP_2592 and PP_2591) or (PP_2417 and PP_2416 and PP_2418) | -
FE3DCITCH: Ferric dicitrate chelation | 2 Citrate + Fe3 <=> Fe III dicitrate | cytosol | - | PP_s0001 | -
FE3DCITR: Ferric dicitrate reductase frxr 42 | ferredoxin reduced form 42 + 2 Fe III dicitrate => 4 Citrate + ferredoxin oxidized form 42 + 2 Fe2 | cytosol | - | PP_1638 | -
FRDO5r: ferredoxin oxidoreductase | ferredoxin reduced form 42 + H + NADP+ <=> ferredoxin oxidized form 42 + Nicotinamide adenine dinucleotide phosphate reduced | cytosol | - | (PP_1625 and PP_1638) or (PP_1625 and PP_4646) | -
FRDO6r: ferredoxin oxidoreductase | ferredoxin reduced form 42 + H + NAD+ <=> ferredoxin oxidized form 42 + Nicotinamide adenine dinucleotide reduced | cytosol | - | PP_1625 and PP_4646 | -
FE3DCITR2: Ferric dicitrate reductase frxr 22 | ferredoxin oxided form 2Fe 2S + Fe III dicitrate => 2 Citrate + ferredoxin oxided form 2Fe 2S + Fe2 | cytosol | - | PP_0847 and PP_4646 | -
FRDO4r: ferredoxin oxidoreductase | 2 ferredoxin oxided form 2Fe 2S + H + NADP+ <=> 2 ferredoxin oxided form 2Fe 2S + Nicotinamide adenine dinucleotide phosphate reduced | cytosol | - | PP_0847 and PP_4646 | -
FRDO7r: ferredoxin oxidoreductase | 2 ferredoxin oxided form 2Fe 2S + H + NAD+ <=> 2 ferredoxin oxided form 2Fe 2S + Nicotinamide adenine dinucleotide reduced | cytosol | - | PP_0847 and PP_4646 | -
FE3DCITR3: Ferric dicitrate reductase fmn | 2 Fe III dicitrate + Reduced FMN => 4 Citrate + 2 Fe2 + FMN + 2 H | cytosol | - | PP_1638 or PP_4646 | -
FE3DCITR4: Ferric dicitrate reductase flxr | Fe III dicitrate + Flavodoxin reduced XH => 2 Citrate + Fe2 + flavodoxin semi oxidized XH | cytosol | - | PP_1638 and PP_4628 | -
FLDR2: flavodoxin reductase NADPH | 2 flavodoxin semi oxidized XH + Nicotinamide adenine dinucleotide phosphate reduced => 2 Flavodoxin reduced XH + H + NADP+ | cytosol | - | PP_1638 and PP_4628 | -
ORN5O: L ornithine 5 monooxygenase | Nicotinamide adenine dinucleotide reduced + O2 + Ornithine => H2O + N5 hydroxy L ornithine + NAD+ | cytosol | - | PP_3796 | -
PYOVDM1: Pyoverdine maduration I | ferribactin Pputida KT2440 specific => pyoverdine precursor I | periplasm | - | PP_4214 and PP_4215 and PP_4212 | -
PYOVDM2: Pyoverdine maduration 2 | pyoverdine precursor I => Pyoverdine P putida specific | periplasm | - | PP_4213 | -
FE3PYOVDDR2: Ferrypyoverdine dissociation reduction Pputida specific | 2 Ferrypyoverdine P putida KT2440 specific + Reduced pyrroloquinoline quinone <=> 2 Fe2 + 2 H + Pyrroloquinoline quinone + 2 Pyoverdine P putida specific | periplasm | - | - | -
FE3PYOVDDR: Ferrypyoverdine dissociation reduction | Ferrypyoverdine RFe <=> Fe2 + Pyoverdine R | periplasm | - | - | -
PYOVDtex: Pyoverdine export system | ATP [cytosol] + H2O [cytosol] + Pyoverdine R [periplasm] => ADP [cytosol] + H [cytosol] + Phosphate [cytosol] + Pyoverdine R [extra_organism] | several | - | PP_4211 and PP_4209 and PP_4210 | -
FE3PYOVDL: Ferripyoverdine complex formation | Fe3 + Pyoverdine R <=> Ferrypyoverdine RFe | extra_organism | - | PP_s0001 | -
FE3PYOVDtonex: Ferrypioverdine no specific Ton dependent transport | Ferrypyoverdine RFe [extra_organism] + H [periplasm] => Ferrypyoverdine RFe [periplasm] + H [cytosol] | several | - | (PP_0669 and PP_5306 and PP_5307 and PP_5308) or (PP_4217 and PP_5306 and PP_5307 and PP_5308) or (PP_0535 and PP_5306 and PP_5307 and PP_5308) | -
PYOVD2tex: Pyoverdine export system | ATP [cytosol] + H2O [cytosol] + Pyoverdine P putida specific [periplasm] => ADP [cytosol] + H [cytosol] + Phosphate [cytosol] + Pyoverdine P putida specific [extra_organism] | several | - | PP_4211 and PP_4209 and PP_4210 | -
FE3PYOVDL2: Ferripyoverdine complex formation P putida KT2440 specific | Fe3 + Pyoverdine P putida specific <=> Ferrypyoverdine P putida KT2440 specific | extra_organism | - | PP_s0001 | -
FE3PYOVD2tonex: Ferrypioverdine Pputida specific Ton dependent transport | Ferrypyoverdine P putida KT2440 specific [extra_organism] + H [periplasm] => Ferrypyoverdine P putida KT2440 specific [periplasm] + H [cytosol] | several | - | (PP_0669 and PP_5306 and PP_5307 and PP_5308) or (PP_4217 and PP_5306 and PP_5307 and PP_5308) or (PP_0535 and PP_5306 and PP_5307 and PP_5308) | -
CMCBTFR1: carboxymycobactin reductase fadh | FADH2 + 2 iron III chelated carboxymycobactin T R8 carbon final carbon is carboxyl group => 2 carboxymycobactin T R8 carbon final carbon is carboxyl group + FAD + 2 Fe2 + 2 H | cytosol | - | - | -
CMCBTFtpp: carboxymycobactin secretion to periplasm | carboxymycobactin T R8 carbon final carbon is carboxyl group [cytosol] + H [periplasm] => carboxymycobactin T R8 carbon final carbon is carboxyl group [periplasm] + H [cytosol] | several | - | - | -
CMCBTFtex: carboxymycobactin secretion to extracellular | carboxymycobactin T R8 carbon final carbon is carboxyl group [periplasm] + H [periplasm] => carboxymycobactin T R8 carbon final carbon is carboxyl group [extra_organism] + H [cytosol] | several | - | - | -
CMCBTFexs: carboxymycobactin Fe loading reaction spontaneous | carboxymycobactin T R8 carbon final carbon is carboxyl group + Fe3 => iron III chelated carboxymycobactin T R8 carbon final carbon is carboxyl group | extra_organism | - | PP_s0001 | -
CMCBTFtonex: carboxymycobactin transport via ton system extracellular | iron III chelated carboxymycobactin T R8 carbon final carbon is carboxyl group [extra_organism] + H [periplasm] => iron III chelated carboxymycobactin T R8 carbon final carbon is carboxyl group [periplasm] + H [cytosol] | several | - | PP_2590 and PP_5306 and PP_5307 and PP_5308 | -
CMCBTFabcpp: carboxymycobactin transport via ABC system periplasm | ATP [cytosol] + iron III chelated carboxymycobactin T R8 carbon final carbon is carboxyl group [periplasm] + H2O [cytosol] => ADP [cytosol] + iron III chelated carboxymycobactin T R8 carbon final carbon is carboxyl group [cytosol] + H [cytosol] + Phosphate [cytosol] | several | - | ((PP_2593 or PP_2594) and PP_2592 and PP_2591) or (PP_2417 and PP_2416 and PP_2418) | -
CMCBTFR2: carboxymycobactin reductase fmn | 2 iron III chelated carboxymycobactin T R8 carbon final carbon is carboxyl group + Reduced FMN => 2 carboxymycobactin T R8 carbon final carbon is carboxyl group + 2 Fe2 + FMN + 2 H | cytosol | - | - | -
MCBTFR1: mycobactin reductase fadh | FADH2 + 2 Iron III chelated mycobactin T => FAD + 2 Fe2 + 2 H + 2 mycobactin T | cytosol | - | - | -
MCBTFtpp: mycobactin secretion to periplasm | H [periplasm] + mycobactin T [cytosol] => H [cytosol] + mycobactin T [periplasm] | several | - | - | -
MCBTFtex: mycobactin secretion to extracellular | H [periplasm] + mycobactin T [periplasm] => H [cytosol] + mycobactin T [extra_organism] | several | - | - | -
MCBTFUexs: mycobactin Fe loading reaction spontaneous | Fe3 + mycobactin T => Iron III chelated mycobactin T | extra_organism | - | PP_s0001 | -
MCBTFtonex: mycobactin transport via ton system extracellular | Iron III chelated mycobactin T [extra_organism] + H [periplasm] => Iron III chelated mycobactin T [periplasm] + H [cytosol] | several | - | PP_2590 and PP_5306 and PP_5307 and PP_5308 | -
MCBTFabcpp: mycobactin transport via ABC system periplasm | ATP [cytosol] + Iron III chelated mycobactin T [periplasm] + H2O [cytosol] => ADP [cytosol] + Iron III chelated mycobactin T [cytosol] + H [cytosol] + Phosphate [cytosol] | several | - | ((PP_2593 or PP_2594) and PP_2592 and PP_2591) or (PP_2417 and PP_2416 and PP_2418) | -
MCBTFR2: mycobactin reductase fmn | 2 Iron III chelated mycobactin T + Reduced FMN => 2 Fe2 + FMN + 2 H + 2 mycobactin T | cytosol | - | - | -